L_lactis_3A (DriesClose/Validation-PaRMMoSaHN): cardiolipin biosynthesis II
Organism: an organism or community that the file does not name
33 reactions and 1 gene.

- Glycerol-3-phosphate + CDP-diacylglycerol <-> CMP + Phosphatidylglycerophosphate in the cytosol. CDPdiacylglycerol:sn-glycerol-3-phosphate 3-phosphatidyltransferase (EC 2.7.8.5), encoded by EABAIN_10965.
- H2O + Phosphatidylglycerophosphate -> Phosphate + H+ + Phosphatidylglycerol in the cytosol. Phosphatidylglycerophosphate phosphohydrolase (EC 3.1.3.27), no gene assigned.
- H2O + Phosphatidylglycerophosphate -> Phosphate + H+ + Phospatidylglycerol (Ecoli) in the cytosol. Phosphatidylglycerol phosphate phosphatase (Ecoli) (EC 3.1.3.27), no gene assigned.
- Glycerol-3-phosphate + CDP-1,2-didodecanoylglycerol -> CMP + Phosphatidylglycerophosphate didodecanoyl in the cytosol. Phosphatidylglycerol synthase (n-C12:0) (EC 2.7.8.5), encoded by EABAIN_10965.
- H2O + Phosphatidylglycerophosphate didodecanoyl -> Phosphate + H+ + Phosphatidylglycerol didodecanoyl in the cytosol. phosphatidylglycerol phosphate phosphatase (n-C14:0) (EC 3.1.3.27), no gene assigned.
- Glycerol-3-phosphate + CDP-1,2-ditetradecanoylglycerol -> CMP + Phosphatidylglycerophosphate ditetradecanoyl in the cytosol. Phosphatidylglycerol synthase (n-C14:0) (EC 2.7.8.5), encoded by EABAIN_10965.
- H2O + Phosphatidylglycerophosphate ditetradecanoyl -> Phosphate + H+ + Phosphatidylglycerol ditetradecanoyl in the cytosol. phosphatidylglycerol phosphate phosphatase (n-C14:0) (EC 3.1.3.27), no gene assigned.
- Glycerol-3-phosphate + CDP-1,2-ditetradec-7-enoylglycerol -> CMP + Phosphatidylglycerophosphate ditetradec-7-enoyl in the cytosol. Phosphatidylglycerol synthase (n-C14:1) (EC 2.7.8.5), encoded by EABAIN_10965.
- H2O + Phosphatidylglycerophosphate ditetradec-7-enoyl -> Phosphate + H+ + Phosphatidylglycerol ditetradec-7-enoyl in the cytosol. phosphatidylglycerol phosphate phosphatase (n-C14:1) (EC 3.1.3.27), no gene assigned.
- Glycerol-3-phosphate + CDP-1,2-dihexadecanoylglycerol -> CMP + Phosphatidylglycerophosphate dihexadecanoyl in the cytosol. Phosphatidylglycerol synthase (n-C16:0) (EC 2.7.8.5), encoded by EABAIN_10965.
- H2O + Phosphatidylglycerophosphate dihexadecanoyl -> Phosphate + H+ + Phosphatidylglycerol dihexadecanoyl in the cytosol. phosphatidylglycerol phosphate phosphatase (n-C16:0) (EC 3.1.3.27), no gene assigned.
- Glycerol-3-phosphate + CDP-1,2-dihexadec-9-enoylglycerol -> CMP + Phosphatidylglycerophosphate dihexadec-9-enoyl in the cytosol. Phosphatidylglycerol synthase (n-C16:1) (EC 2.7.8.5), encoded by EABAIN_10965.
- H2O + Phosphatidylglycerophosphate dihexadec-9-enoyl -> Phosphate + H+ + Phosphatidylglycerol dihexadec-9-enoyl in the cytosol. phosphatidylglycerol phosphate phosphatase (n-C16:1) (EC 3.1.3.27), no gene assigned.
- Glycerol-3-phosphate + CDP-1,2-dioctadecanoylglycerol -> CMP + Phosphatidylglycerophosphate dioctadecanoyl in the cytosol. Phosphatidylglycerol synthase (n-C18:0) (EC 2.7.8.5), encoded by EABAIN_10965.
- H2O + Phosphatidylglycerophosphate dioctadecanoyl -> Phosphate + H+ + Phosphatidylglycerol dioctadecanoyl in the cytosol. phosphatidylglycerol phosphate phosphatase (n-C18:0) (EC 3.1.3.27), no gene assigned.
- Glycerol-3-phosphate + CDP-1,2-dioctadec-11-enoylglycerol -> CMP + Phosphatidylglycerophosphate dioctadec-11-enoyl in the cytosol. Phosphatidylglycerol synthase (n-C18:1) (EC 2.7.8.5), encoded by EABAIN_10965.
- H2O + Phosphatidylglycerophosphate dioctadec-11-enoyl -> Phosphate + H+ + Phosphatidylglycerol dioctadec-11-enoyl in the cytosol. phosphatidylglycerol phosphate phosphatase (n-C18:1) (EC 3.1.3.27), no gene assigned.
- Glycerol-3-phosphate + CDP-1,2-diisoheptadecanoylglycerol <-> CMP + Diisoheptadecanoylphosphatidylglycerophosphate in the cytosol. isoheptadecanoyl-CDPdiacylglycerol:sn-glycerol-3-phosphate 3-phosphatidyltransferase (EC 2.7.8.5), encoded by EABAIN_10965.
- H2O + Diisoheptadecanoylphosphatidylglycerophosphate -> Phosphate + H+ + Diisoheptadecanoylphosphatidylglycerol in the cytosol. isoheptadecanoyl-Phosphatidylglycerophosphate phosphohydrolase (EC 3.1.3.27), no gene assigned.
- Glycerol-3-phosphate + CDP-1,2-dianteisoheptadecanoylglycerol <-> CMP + Dianteisoheptadecanoylphosphatidylglycerophosphate in the cytosol. anteisoheptadecanoyl-CDPdiacylglycerol:sn-glycerol-3-phosphate 3-phosphatidyltransferase (EC 2.7.8.5), encoded by EABAIN_10965.
- H2O + Dianteisoheptadecanoylphosphatidylglycerophosphate -> Phosphate + H+ + Dianteisoheptadecanoylphosphatidylglycerol in the cytosol. anteisoheptadecanoyl-Phosphatidylglycerophosphate phosphohydrolase (EC 3.1.3.27), no gene assigned.
- Glycerol-3-phosphate + CDP-1,2-diisotetradecanoylglycerol <-> CMP + Diisotetradecanoylphosphatidylglycerophosphate in the cytosol. isotetradecanoyl-CDPdiacylglycerol:sn-glycerol-3-phosphate 3-phosphatidyltransferase (EC 2.7.8.5), encoded by EABAIN_10965.
- H2O + Diisotetradecanoylphosphatidylglycerophosphate -> Phosphate + H+ + Diisotetradecanoylphosphatidylglycerol in the cytosol. isotetradecanoyl-Phosphatidylglycerophosphate phosphohydrolase (EC 3.1.3.27), no gene assigned.
- Glycerol-3-phosphate + CDP-1,2-diisopentadecanoylglycerol <-> CMP + Diisopentadecanoylphosphatidylglycerophosphate in the cytosol. isopentadecanoyl-CDPdiacylglycerol:sn-glycerol-3-phosphate 3-phosphatidyltransferase (EC 2.7.8.5), encoded by EABAIN_10965.
- H2O + Diisopentadecanoylphosphatidylglycerophosphate -> Phosphate + H+ + Diisopentadecanoylphosphatidylglycerol in the cytosol. isopentadecanoyl-Phosphatidylglycerophosphate phosphohydrolase (EC 3.1.3.27), no gene assigned.
- Glycerol-3-phosphate + CDP-1,2-dianteisopentadecanoylglycerol <-> CMP + Dianteisopentadecanoylphosphatidylglycerophosphate in the cytosol. anteisopentadecanoyl-CDPdiacylglycerol:sn-glycerol-3-phosphate 3-phosphatidyltransferase (EC 2.7.8.5), encoded by EABAIN_10965.
- H2O + Dianteisopentadecanoylphosphatidylglycerophosphate -> Phosphate + H+ + Dianteisopentadecanoylphosphatidylglycerol in the cytosol. anteisopentadecanoyl-Phosphatidylglycerophosphate phosphohydrolase (EC 3.1.3.27), no gene assigned.
- Glycerol-3-phosphate + CDP-1,2-diisohexadecanoylglycerol <-> CMP + Diisohexadecanoylphosphatidylglycerophosphate in the cytosol. isohexadecanoyl-CDPdiacylglycerol:sn-glycerol-3-phosphate 3-phosphatidyltransferase (EC 2.7.8.5), encoded by EABAIN_10965.
- H2O + Diisohexadecanoylphosphatidylglycerophosphate -> Phosphate + H+ + Diisohexadecanoylphosphatidylglycerol in the cytosol. isohexadecanoyl-Phosphatidylglycerophosphate phosphohydrolase (EC 3.1.3.27), no gene assigned.
- H2O + phosphatidylglycerolphosphate (1-oleoyl, 2-palmitoyl) -> Phosphate + (2S)-2,3-dihydroxypropyl (2R)-2-(hexadecanoyloxy)-3-[(9Z)-octadec-9-enoyloxy]propyl phosphate in the cytosol. PGP phosphatase (EC 3.1.3.27), no gene assigned.
- H2O + phosphatidylglycerolphosphate (1,2-di-stearoyl) -> Phosphate + phosphatidylglycerol (dioctadecanoyl, n-C18:0) in the cytosol. phosphatidylglycerol phosphatase (EC 3.1.3.27), no gene assigned.
- H2O + 1,2-dipalmitoyl-phosphatidylglycerol-phosphate -> Phosphate + (2R)-2,3-bis(hexadecanoyloxy)propyl (2S)-2,3-dihydroxypropyl phosphate in the cytosol. phosphatidylglycerol phosphatase (EC 3.1.3.27), no gene assigned.
- H2O + Phosphatidylglycerophosphate (dihexadec-9-enoyl, n-C16:1) -> Phosphate + phosphatidylglycerol (dihexadec-9-enoyl, n-C16:1) in the cytosol. phosphatidylglycerol phosphatase (EC 3.1.3.27), no gene assigned.